Path2Models BMID000000141004: Fructose and mannose metabolism
Organism: Corynebacterium pseudotuberculosis P54B96
13 reactions and 12 genes.
The model assigns no subsystems; reactions are grouped by the KEGG pathway of their KEGG reaction, so a group may be only a fragment of its pathway. Arrows are two-way because the pipeline did not curate directions.

1. D-fructose-1,6-bisphosphate D-glyceraldehyde-3-phosphate-lyase (glycerone-phosphate-forming), EC 4.1.2.13
   D-fructofuranose 1,6-bisphosphate(4-) ⇌ D-glyceraldehyde 3-phosphate + glycerone phosphate  (intracellular)
   Genes: CpP54B96_1891
   KEGG R01068, R01070

2. D-glyceraldehyde-3-phosphate aldose-ketose-isomerase, EC 5.3.1.1
   glycerone phosphate ⇌ D-glyceraldehyde 3-phosphate  (intracellular)
   Genes: CpP54B96_1124
   KEGG R01015

3. D-Fructose 1-phosphate D-glyceraldehyde-3-phosphate-lyase, EC 4.1.2.13
   D-glyceraldehyde + glycerone phosphate ⇌ D-fructofuranose 1-phosphate(2-)  (intracellular)
   Genes: CpP54B96_1891
   KEGG R02568

4. Protein-N(pai)-phosphohistidine:sugar N(pai)-phosphotransferase, EC 2.7.1.69
   2 H(+) + Protein histidine + D-fructofuranose 1-phosphate(2-) ⇌ beta-D-fructofuranose + Protein N(pi)-phospho-L-histidine  (intracellular)
   Genes: CpP54B96_1255 or CpP54B96_1342
   KEGG R03232

5. ATP:D-fructose 1-phosphotransferase, EC 2.7.1.3
   H(+) + ADP + D-fructofuranose 1-phosphate(2-) ⇌ beta-D-fructofuranose + ATP  (intracellular)
   Genes: CpP54B96_1255 or CpP54B96_1342
   KEGG R00866

6. ATP:D-fructose-1-phosphate 6-phosphotransferase, EC 2.7.1.56
   H(+) + D-fructofuranose 1,6-bisphosphate(4-) + ADP ⇌ ATP + D-fructofuranose 1-phosphate(2-)  (intracellular)
   Genes: CpP54B96_1254
   KEGG R02071

7. ATP:D-fructose-6-phosphate 1-phosphotransferase, EC 2.7.1.11
   H(+) + D-fructofuranose 1,6-bisphosphate(4-) + ADP ⇌ ATP + beta-D-fructofuranose 6-phosphate(2-)  (intracellular)
   Genes: CpP54B96_0891 or CpP54B96_0749
   KEGG R00756, R04779

8. D-Fructose-1,6-bisphosphate 1-phosphohydrolase, EC 3.1.3.11
   H2O + D-fructofuranose 1,6-bisphosphate(4-) ⇌ beta-D-fructofuranose 6-phosphate(2-) + phosphate  (intracellular)
   Genes: CpP54B96_0749 or CpP54B96_0891
   KEGG R00762, R04780

9. D-mannose-6-phosphate aldose-ketose-isomerase, EC 5.3.1.8
   beta-D-fructofuranose 6-phosphate(2-) ⇌ D-mannopyranose 6-phosphate(2-)  (intracellular)
   Genes: CpP54B96_0516
   KEGG R00772, R01819

10. D-mannose 6-phosphate 1,6-phosphomutase, EC 5.4.2.8
   alpha-D-mannose 1-phosphate(2-) ⇌ D-mannopyranose 6-phosphate(2-)  (intracellular)
   Genes: CpP54B96_0168 or CpP54B96_0477 or CpP54B96_0514
   KEGG R01818

11. diphosphate:D-fructose-6-phosphate 1-phosphotransferase, EC 2.7.1.90
   H(+) + D-fructofuranose 1,6-bisphosphate(4-) + phosphate ⇌ diphosphate(3-) + beta-D-fructofuranose 6-phosphate(2-)  (intracellular)
   Genes: CpP54B96_0749 or CpP54B96_0891
   KEGG R00764, R02073

12. GTP:alpha-D-mannose-1-phosphate guanylyltransferase, EC 2.7.7.13
   H(+) + GTP + alpha-D-mannose 1-phosphate(2-) ⇌ diphosphate(3-) + GDP-alpha-D-mannose  (intracellular)
   Genes: CpP54B96_0509
   KEGG R00885

13. GDP:D-mannose-1-phosphate guanylyltransferase, EC 2.7.7.22
   H(+) + GDP-alpha-D-mannose + phosphate ⇌ H(+) + GDP(2-) + alpha-D-mannose 1-phosphate(2-)  (intracellular)
   Genes: CpP54B96_0509
   KEGG R00883

Genes: CpP54B96_1891, CpP54B96_1124, CpP54B96_0891, CpP54B96_0749, CpP54B96_1255, CpP54B96_1342, CpP54B96_0516, CpP54B96_0168, CpP54B96_0477, CpP54B96_0514, CpP54B96_0509, CpP54B96_1254